Alcanivorax-pacificus (paromita98/RECONSTRUCTION-OF-GENOME-SCALE-METABOLIC-MODEL): photorespiration II
Organism: Isoalcanivorax pacificus
3 reactions and 2 genes.

- 2-Phospho-D-glycerate <-> 3-Phosphoglycerate in the cytosol. 2-Phospho-D-glycerate 2,3-phosphomutase (EC 5.4.2.11, 3.1.3.13), encoded by NZ_CP004387_1_2409126_2409860. KEGG R01518; MetaNetX MNXR102547.
- H2O + Glycine + 5-10-Methylenetetrahydrofolate <-> L-Serine + Tetrahydrofolate in the cytosol. 5,10-Methylenetetrahydrofolate:glycine hydroxymethyltransferase (EC 2.1.2.1), encoded by NZ_CP004387_1_3508353_3507109. KEGG R00945; MetaNetX MNXR100142.
- L-Serine + H4MPT -> H2O + Glycine + 5,10-Methylenetetrahydromethanopterin in the cytosol. 5,10-methylenetetrahydromethanopterin:glycine hydroxymethyltransferase (EC 2.1.2.1), encoded by NZ_CP004387_1_3508353_3507109. Closed in the default model.